One subsystem of Andres (Talon-Jost/SynCom), a genome-scale metabolic model of an organism or community that the file does not name: 4 reactions and 1 gene.

reaction | equation | compartment | EC | gene rule | PMID
S-Adenosyl-L-methionine:uroporphyrin-III C-methyltransferase | 2 S-Adenosyl-L-methionine + UroporphyrinogenIII <-> H+ + 2 S-Adenosyl-homocysteine + Precorrin 2 | cytosol | 2.1.1.107 | gnl_DSMZ_unitig_0_quiver_consensus_4499238_4497865 | -
S-adenosyl-L-methionine:uroporphyrinogen-III C-methyltransferase | S-Adenosyl-L-methionine + UroporphyrinogenIII <-> H+ + S-Adenosyl-homocysteine + Precorrin 1 | cytosol | 2.1.1.107 | gnl_DSMZ_unitig_0_quiver_consensus_4499238_4497865 | -
S-adenosyl-L-methionine:precorrin-1 C-methyltransferase | S-Adenosyl-L-methionine + Precorrin 1 <-> S-Adenosyl-homocysteine + Precorrin 2 | cytosol | 2.1.1.107 | gnl_DSMZ_unitig_0_quiver_consensus_4499238_4497865 | -
S-Adenosyl-L-methionine:uroporphyrin-III C-methyltransferase | NAD + Precorrin 2 -> 2 H+ + NADH + Sirohydrochlorin | cytosol | 1.3.1.76 | gnl_DSMZ_unitig_0_quiver_consensus_4499238_4497865 | -

Subsystem: factor 430 biosynthesis